One subsystem of 1328.24 (emmamglass/Bacterial_Pathogens_GENRE_Database), a genome-scale metabolic model of Streptococcus anginosus: 8 reactions and 15 genes.
The model file names no subsystems; reactions are grouped by the subsystem or pathway that their identifiers have in BiGG, VMH, KEGG or MetaCyc, so a group may be only a fragment of its pathway.
The model names genes by KEGG entries, such as vte:BHY08_03500. These are probably homologs, not this organism's own genes.

- (R)-S-Lactoylglutathione + H2O <-> GSH + D-Lactate + H+ in the cytosol. Glyoxalase Ii (EC 3.1.2.6), encoded by vte:BHY08_03500 or sans:DK43_07175 or ccb:Clocel_2069 or asol:BEN76_02370.
- (R)-S-Lactoylglutathione <-> 2-Oxopropanal + GSH in the cytosol. (R)-S-Lactoylglutathione methylglyoxal-lyase (isomerizing) (EC 4.4.1.5), encoded by sans:DK43_06485 or sob:CSE16_06965 or lyz:DCE79_06700 or sans:DK43_01560.
- CoA + Pyruvate <-> Acetyl-CoA + Formate in the cytosol. Pyruvate Formate Lyase (EC 2.3.1.54), encoded by sans:DK43_03475 or sans:DK43_09260.
- O2 + Phosphate + Pyruvate + H+ -> Acetylphosphate + CO2 + H2O2 in the cytosol. Pyruvate:oxygen 2-oxidoreductase (phosphorylating) (EC 1.2.3.3), encoded by sans:DK43_01595.
- H2O + Acetylphosphate -> Phosphate + Acetate + H+ in the cytosol. Acylphosphatase (EC 3.6.1.7), encoded by sans:DK43_02800.
- ATP + Phosphate + Pyruvate -> PPi + AMP + Phosphoenolpyruvate + 2 H+ in the cytosol. Ppdk (EC 2.7.9.1), encoded by sans:DK43_06405.
- Phosphoenolpyruvate + H2O + CO2 <-> Oxaloacetate + Phosphate + H+ in the cytosol. Phosphoenolpyruvate Carboxylase (EC 4.1.1.31), encoded by sans:DK43_03540.
- NTP + Pyruvate <-> NDP + Phosphoenolpyruvate + H+ in the cytosol. NTP:pyruvate O2-phosphotransferase (EC 2.7.1.40), encoded by sang:SAIN_1139.

Subsystem: Pyruvate metabolism